AGORA2 Klebsiella pneumoniae ATCC 25955: Nucleotide sugar metabolism
Organism: Klebsiella pneumoniae ATCC 25955
6 reactions and 12 genes.
Reactions are grouped by the subsystem they have in other AGORA2 strains.

reaction | equation | compartment | EC | gene rule | PMID
AGPGT: GTP:alpha-D-glucose-1-phosphate guanylyltransferase | D-Glucose 1-phosphate + GTP + H+ -> GDP-glucose + Diphosphate | cytoplasm | - | WP_002898180.1 or K685_RS0113435 | -
DDOGE: CDP-3,6-dideoxy-D-glucose 2-epimerase | CDP-3,6-dideoxy-D-glucose <-> CDP-3,6-dideoxy-D-mannose | cytoplasm | - | WP_002883297.1 or K685_RS0109160 | -
G1PAT: ADP:glucose-1-phosphate adenylyltransferase | ADP + D-Glucose 1-phosphate + H+ <-> ADP alpha-D-glucoside(2-) + phosphate | cytoplasm | - | WP_004181094.1 | -
G1PTT: Glucose-1-Phosphate Thymidylyltransferase | dTTP + D-Glucose 1-phosphate + H+ -> dTDP-glucose(2-) + Diphosphate | cytoplasm | 2.7.7.24 | K685_RS0109145 or WP_002883307.1 | -
TDPGDH: DTDPglucose 4, 6-Dehydratase | dTDP-glucose(2-) -> dTDP-4-dehydro-6-deoxy-alpha-D-glucose(2-) + H2O | cytoplasm | 4.2.1.46 | K685_RS0109150 or K685_RS0100050 or WP_002883303.1 | -
R5PPT: ATP:D-ribose-5-phosphate 1-phosphotransferase | ATP + alpha-D-Ribose 5-phosphate <-> ADP + H+ + D-Ribose 1,5-bisphosphate | cytoplasm | - | WP_002910100.1 or K685_RS0124295 | -